MGYG000316747.gff (ParkinsonLab/ChickenGIT_modeling): L-homoserine biosynthesis
Organism: an organism or community that the file does not name
4 reactions and 3 genes.

1. ATP:L-aspartate 4-phosphotransferase, EC 2.7.2.4
   ATP + L-Aspartate <=> ADP + 4-Phospho-L-aspartate  (cytosol)
   Genes: MGYG000316747_5_79519_80826
   KEGG R00480; MetaNetX MNXR96085

2. L-Aspartate-4-semialdehyde:NADP+ oxidoreductase (phosphorylating), EC 1.2.1.11
   Phosphate + NADP + L-Aspartate4-semialdehyde <=> H+ + NADPH + 4-Phospho-L-aspartate  (cytosol)
   Genes: MGYG000316747_14_19976_20986
   KEGG R02291; MetaNetX MNXR96039

3. L-Homoserine:NAD+ oxidoreductase, EC 1.1.1.3
   H+ + NADH + L-Aspartate4-semialdehyde => NAD + L-Homoserine  (cytosol)
   Genes: MGYG000316747_2_3302_4474
   KEGG R01773; MetaNetX MNXR100735

4. L-Homoserine:NADP+ oxidoreductase, EC 1.1.1.3
   H+ + NADPH + L-Aspartate4-semialdehyde => NADP + L-Homoserine  (cytosol)
   Genes: MGYG000316747_2_3302_4474
   KEGG R01775; MetaNetX MNXR100734

Genes: MGYG000316747_5_79519_80826, MGYG000316747_2_3302_4474, MGYG000316747_14_19976_20986